One subsystem of Achromobacter xylosoxidans GCF_001707485.1 (cristalzucsd/Achromobacter_xylosoxidans), a genome-scale metabolic model of Achromobacter xylosoxidans: 27 reactions and 22 genes.
The model file names no subsystems; reactions are grouped by the subsystem or pathway that their identifiers have in BiGG, VMH, KEGG or MetaCyc, so a group may be only a fragment of its pathway.

1. Dihydroorotase, EC 3.5.2.3
   (S)-Dihydroorotate + H2O <-> H+ + N-Carbamoyl-L-aspartate  (cytoplasm)
   Genes: G_WP_059269321__46__1
   Rhea 24296, 24298; KEGG R01993; MetaNetX MNXR97428

2. Orotidine-5'-phosphate decarboxylase, EC 4.1.1.23
   H+ + Orotidine 5'-phosphate -> UMP + CO2  (cytoplasm)
   Genes: G_WP_054500716__46__1
   Rhea 11597, 11599; KEGG R00965; MetaNetX MNXR102190

3. Orotate phosphoribosyltransferase, EC 2.4.2.10
   Orotidine 5'-phosphate + Diphosphate <-> 5-Phospho-alpha-D-ribose 1-diphosphate + Orotate  (cytoplasm)
   Genes: G_WP_059272795__46__1
   Rhea 10381, 10383; KEGG R01870; MetaNetX MNXR102231

4. Glutamine phosphoribosyldiphosphate amidotransferase, EC 2.4.2.14
   L-Glutamine + H2O + 5-Phospho-alpha-D-ribose 1-diphosphate -> Diphosphate + L-Glutamate + 5-Phospho-beta-D-ribosylamine  (cytoplasm)
   Genes: purF or purF
   Rhea 14905, 14908; KEGG R01072; MetaNetX MNXR100287

5. Phosphoribosylglycinamide synthase, EC 6.3.4.13
   ATP + Glycine + 5-Phospho-beta-D-ribosylamine <-> H+ + ADP + Phosphate + N1-(5-Phospho-D-ribosyl)glycinamide  (cytoplasm)
   Genes: G_WP_068949957__46__1
   KEGG R04144; MetaNetX MNXR103139

6. Phosphoribosylglycinamide formyltransferase, EC 2.1.2.2
   10-Formyltetrahydrofolate + N1-(5-Phospho-D-ribosyl)glycinamide <-> H+ + 5,6,7,8-Tetrahydrofolate + N2-Formyl-N1-(5-phospho-D-ribosyl)glycinamide  (cytoplasm)
   Genes: G_WP_049073141__46__1
   Rhea 15053, 15054; KEGG R04325; MetaNetX MNXR99623

7. Phosphoribosylformylglycinamidine synthase, EC 6.3.5.3
   ATP + L-Glutamine + H2O + N2-Formyl-N1-(5-phospho-D-ribosyl)glycinamide -> 2-(Formamido)-N1-(5-phospho-D-ribosyl)acetamidine + H+ + ADP + Phosphate + L-Glutamate  (cytoplasm)
   Genes: G_WP_068951327__46__1 or G_WP_068951327__46__1
   Rhea 17132, 17129; MetaNetX MNXR138721

8. Phosphoribosylaminoimidazole synthase, EC 6.3.3.1
   2-(Formamido)-N1-(5-phospho-D-ribosyl)acetamidine + ATP -> 2 H+ + ADP + 5-amino-1-(5-phospho-D-ribosyl)imidazole + Phosphate  (cytoplasm)
   Genes: G_WP_049071544__46__1
   Rhea 23033, 23032; MetaNetX MNXR138720

9. Phosphoribosylaminoimidazole carboxylase, EC 6.3.4.18
   5-amino-1-(5-phospho-D-ribosyl)imidazole + ATP + Bicarbonate -> H+ + ADP + Phosphate + 5-phosphoribosyl-5-carboxyaminoimidazole  (cytoplasm)
   Genes: G_WP_068952110__46__1
   Rhea 19318, 19320; MetaNetX MNXR95644

10. Phosphoribosylaminoimidazole carboxylase (mutase rxn), EC 5.4.99.18
   5-amino-1-(5-phospho-D-ribosyl)imidazole-4-carboxylate <-> 5-phosphoribosyl-5-carboxyaminoimidazole  (cytoplasm)
   Genes: G_WP_049075481__46__1
   Rhea 13194, 13196; KEGG R07405; MetaNetX MNXR95645

11. Phosphoribosylaminoimidazolecarboxamide formyltransferase, EC 2.1.2.3
   10-Formyltetrahydrofolate + 5-Amino-1-(5-Phospho-D-ribosyl)imidazole-4-carboxamide <-> 5,6,7,8-Tetrahydrofolate + 5-Formamido-1-(5-phospho-D-ribosyl)imidazole-4-carboxamide  (cytoplasm)
   Genes: G_WP_068951573__46__1
   Rhea 22192, 22193; KEGG R04560; MetaNetX MNXR95639

12. IMP cyclohydrolase, EC 2.1.2.3, 3.5.4.10
   IMP + H2O <-> 5-Formamido-1-(5-phospho-D-ribosyl)imidazole-4-carboxamide  (cytoplasm)
   Genes: G_WP_068951573__46__1
   Rhea 18446, 18445; KEGG R01127; MetaNetX MNXR100783

13. GAR transformylase-T, EC 2.1.2.-
   ATP + Formate + N1-(5-Phospho-D-ribosyl)glycinamide -> H+ + ADP + Phosphate + N2-Formyl-N1-(5-phospho-D-ribosyl)glycinamide  (cytoplasm)
   Genes: G_WP_068950391__46__1
   Rhea 24830, 24832; KEGG R06974; MetaNetX MNXR100042

14. Dihydoorotic acid dehydrogenase (quinone8)
   (S)-Dihydroorotate + Ubiquinone-8 -> Ubiquinol-8 + Orotate  (cytoplasm)
   Genes: G_WP_054416527__46__1
   Rhea 28689, 28688; MetaNetX MNXR97418

15. Aspartate carbamoyltransferase, EC 2.1.3.2
   L-Aspartate + Carbamoyl phosphate -> H+ + Phosphate + N-Carbamoyl-L-aspartate  (cytoplasm)
   Genes: G_WP_059269246__46__1 or G_WP_049072460__46__1
   Rhea 20015, 20014; KEGG R01397; MetaNetX MNXR96080

16. Purine Nucleoside Phorphoramidase
   GMP-N-?-(N-?-acetyl lysine methyl ester) 5'-phosphoramidate + H2O -> N-?-acetyl lysine methyl ester + GMP  (cytoplasm)
   Genes: G_WP_049070563__46__1

17. GMP reductase, EC 1.7.1.7
   2 H+ + GMP + NADPH -> IMP + Ammonium + NADP+  (cytoplasm)
   Genes: G_WP_049073345__46__1
   Rhea 17186, 17188; KEGG R01134; MetaNetX MNXR100382

18. Adenylosuccinate synthase, EC 6.3.4.4
   L-Aspartate + IMP + GTP -> 2 H+ + Phosphate + GDP + N6-(1,2-Dicarboxyethyl)-AMP  (cytoplasm)
   Genes: G_WP_054417791__46__1
   Rhea 15755, 15756; KEGG R01135; MetaNetX MNXR95495

19. Adenylsuccinate lyase, EC 4.3.2.2
   N6-(1,2-Dicarboxyethyl)-AMP <-> Fumarate + AMP  (cytoplasm)
   Genes: G_WP_049072517__46__1
   Rhea 16854, 16853; KEGG R01083; MetaNetX MNXR95493

20. Adenylosuccinate lyase, EC 4.3.2.2
   (S)-2-[5-Amino-1-(5-phospho-D-ribosyl)imidazole-4-carboxamido]succinate <-> 5-Amino-1-(5-Phospho-D-ribosyl)imidazole-4-carboxamide + Fumarate  (cytoplasm)
   Genes: G_WP_049072517__46__1
   Rhea 23920, 23923; KEGG R04559; MetaNetX MNXR108966

21. Fumarate dependent DHORD, EC 1.3.98.1
   (S)-Dihydroorotate + Fumarate -> Orotate + Succinate  (cytoplasm)
   Rhea 30059, 30060; KEGG R01867; MetaNetX MNXR97425

22. IMP dehydrogenase, EC 1.1.1.205
   IMP + NAD+ + H2O -> H+ + Xanthosine 5'-phosphate + NADH  (cytoplasm)
   Genes: G_WP_049073345__46__1
   Rhea 11711, 11710; KEGG R01130; MetaNetX MNXR100830

23. GMP synthase, EC 6.3.5.2
   ATP + L-Glutamine + Xanthosine 5'-phosphate + H2O -> 2 H+ + Diphosphate + L-Glutamate + GMP + AMP  (cytoplasm)
   Genes: G_WP_049073346__46__1
   Rhea 11680, 11682; KEGG R01231; MetaNetX MNXR100384

24. GMP synthase, EC 6.3.5.2
   Ammonium + ATP + Xanthosine 5'-phosphate -> 2 H+ + Diphosphate + GMP + AMP  (cytoplasm)
   Genes: G_WP_049073346__46__1
   Rhea 18304, 18303; KEGG R01230; MetaNetX MNXR100383

25. Dihydroorotic acid (menaquinone-8)
   (S)-Dihydroorotate + Menaquinone 8 -> Menaquinol 8 + Orotate  (cytoplasm)
   Rhea 29200, 29201; MetaNetX MNXR97421

26. CTP synthase (glutamine), EC 6.3.4.2
   ATP + UTP + L-Glutamine + H2O -> 2 H+ + CTP + ADP + Phosphate + L-Glutamate  (cytoplasm)
   Genes: I6I48_RS11915
   Rhea 26427, 26429; KEGG R00573; MetaNetX MNXR96945

27. Phosphoribosylaminoimidazolesuccinocarboxamide synthase, EC 6.3.2.6
   L-Aspartate + 5-amino-1-(5-phospho-D-ribosyl)imidazole-4-carboxylate + ATP -> H+ + ADP + Phosphate + (S)-2-[5-Amino-1-(5-phospho-D-ribosyl)imidazole-4-carboxamido]succinate  (cytoplasm)
   Genes: G_WP_049075485__46__1
   Rhea 22631, 22628; KEGG R04591; MetaNetX MNXR108987

Genes: G_WP_059269321__46__1, G_WP_054500716__46__1, G_WP_059272795__46__1, G_WP_068951573__46__1, G_WP_049075481__46__1, G_WP_049072517__46__1, G_WP_054416527__46__1, G_WP_054417791__46__1, G_WP_059269246__46__1, G_WP_049072460__46__1, G_WP_049073346__46__1, G_WP_068952110__46__1, G_WP_049070563__46__1, G_WP_049073141__46__1, purF, G_WP_049071544__46__1, I6I48_RS11915, G_WP_049073345__46__1, G_WP_068950391__46__1, G_WP_068951327__46__1, G_WP_068949957__46__1, G_WP_049075485__46__1

Subsystem: Purine and Pyrimidine Biosynthesis